Cardiolipin Biosynthesis CL(20:5(5Z,8Z,11Z,14Z,17Z)/20:5(5Z,8Z,11Z,14Z,17Z)/18:0/18:1(9Z)) (SMP0338014)

Organism: Mus musculus
Category: Metabolite Pathway / Metabolic

Summary:
Cardiolipin (CL) is an important component of the inner mitochondrial membrane where it constitutes about 20% of the total lipid composition. It is essential for the optimal function of numerous enzymes that are involved in mitochondrial energy metabolism (Wikipedia). Cardiolipin biosynthesis occurs mainly in the mitochondria, but there also exists an alternative synthesis route for CDP-diacylglycerol that takes place in the endoplasmic reticulum. This second route may supplement this pathway. All membrane-localized enzymes are coloured dark green in the image. First, dihydroxyacetone phosphate (or glycerone phosphate) from glycolysis is used by the cytosolic enzyme glycerol-3-phosphate dehydrogenase [NAD(+)] to synthesize sn-glycerol 3-phosphate. Second, the mitochondrial outer membrane enzyme glycerol-3-phosphate acyltransferase esterifies an acyl-group to the sn-1 position of sn-glycerol 3-phosphate to form 1-acyl-sn-glycerol 3-phosphate (lysophosphatidic acid or LPA). Third, the enzyme 1-acyl-sn-glycerol-3-phosphate acyltransferase converts LPA into phosphatidic acid (PA or 1,2-diacyl-sn-glycerol 3-phosphate) by esterifying an acyl-group to the sn-2 position of the glycerol backbone. PA is then transferred to the inner mitochondrial membrane to continue cardiolipin synthesis. Fourth, magnesium-dependent phosphatidate cytidylyltransferase catalyzes the conversion of PA into CDP-diacylglycerol. Fifth, CDP-diacylglycerol--glycerol-3-phosphate 3-phosphatidyltransferase synthesizes phosphatidylglycerophosphate (PGP). Sixth, phosphatidylglycerophosphatase and protein-tyrosine phosphatase dephosphorylates PGP to form phosphatidylglycerol (PG). Last, cardiolipin synthase catalyzes the synthesis of cardiolipin by transferring a phosphatidyl group from a second CDP-diacylglycerol to PG. It requires a divalent metal cation cofactor.

References:
PMID 3027100, PMID 3755721, PMID 3015943, PMID 1721057, PMID 16682971, PMID 16141072